Glycine and Serine Metabolism in an organism or community that the file does not name
Subsystem of SRR9220133.asm1 (Gibbons-Lab/2021_microbiome_course_data), a genome-scale metabolic model of an organism or community that the file does not name. It holds 17 reactions and 29 genes.
The model file names no subsystems; reactions are grouped by the subsystem or pathway that their identifiers have in BiGG, VMH, KEGG or MetaCyc, so a group may be only a fragment of its pathway.

1. 4-hydroxy-L-threonine aldolase (4HTHRA)
   4-Hydroxy-L-threonine <-> Glycolaldehyde + Glycine  (cytosol)
   Genes: k141_84_61

2. Glycine hydroxymethyltransferase, reversible (GHMT2r), EC 2.1.2.1
   L-Serine + 5,6,7,8-Tetrahydrofolate <-> Glycine + H2O + 5,10-Methylenetetrahydrofolate  (cytosol)
   Genes: k141_125_10 or k141_19_90
   Rhea 15481, 15482; KEGG R00945; MetaNetX MNXR100142

3. Glycine C-acetyltransferase (GLYAT), EC 2.3.1.29, 2.3.1.37
   Acetyl-CoA + Glycine <-> L-2-Amino-3-oxobutanoate + Coenzyme A  (cytosol)
   Genes: k141_116_54
   Rhea 20736, 20737; KEGG R00371; MetaNetX MNXR100313

4. (S)-alpha-hydroxyglutarate dehydrogenase (AHGDx), EC 1.1.1.272, 1.1.1.399
   (S)-2-Hydroxyglutarate + Nicotinamide adenine dinucleotide <-> 2-Oxoglutarate + H+ + Nicotinamide adenine dinucleotide - reduced  (cytosol)
   Genes: k141_70_75
   MetaNetX MNXR95630

5. D-serine dehydrogenase (DSERDHr)
   Nicotinamide adenine dinucleotide phosphate + D-Serine <-> 2-Aminomalonate semialdehyde + H+ + Nicotinamide adenine dinucleotide phosphate - reduced  (cytosol)
   Genes: k141_68_141
   Rhea 30107, 30108; MetaNetX MNXR97797

6. L-serine dehydrogenase (LSERDHr), EC 1.1.1.276
   Nicotinamide adenine dinucleotide phosphate + L-Serine <-> 2-Aminomalonate semialdehyde + H+ + Nicotinamide adenine dinucleotide phosphate - reduced  (cytosol)
   Genes: k141_68_141
   Rhea 21596, 21597; KEGG R06126; MetaNetX MNXR101242

7. Glycerate kinase (GLYCK2), EC 2.7.1.165, 2.7.1.31
   ATP + (R)-Glycerate -> D-Glycerate 2-phosphate + ADP + H+  (cytosol)
   Genes: k141_109_9 or k141_139_154 or k141_44_119
   Rhea 27377, 27378; KEGG R08572; MetaNetX MNXR100329

8. Homoserine dehydrogenase  NADH   irreversible (HSDxi), EC 1.1.1.3
   L-Aspartate 4-semialdehyde + H+ + Nicotinamide adenine dinucleotide - reduced -> L-Homoserine + Nicotinamide adenine dinucleotide  (cytosol)
   Genes: k141_8_11
   Rhea 15757, 15758; KEGG R01773; MetaNetX MNXR100735

9. Phosphoglycerate dehydrogenase (PGCD), EC 1.1.1.95
   3-Phospho-D-glycerate + Nicotinamide adenine dinucleotide -> 3-Phosphohydroxypyruvate + H+ + Nicotinamide adenine dinucleotide - reduced  (cytosol)
   Genes: k141_140_43 or k141_70_75 or k141_82_68
   Rhea 12641, 12642; KEGG R01513; MetaNetX MNXR102527

10. Phosphoserine transaminase (PSERT), EC 2.6.1.52
   3-Phosphohydroxypyruvate + L-Glutamate -> 2-Oxoglutarate + O-Phospho-L-serine  (cytosol)
   Genes: k141_84_27
   Rhea 14329, 14330; KEGG R04173; MetaNetX MNXR103225

11. Phosphoserine phosphatase (L-serine) (PSP_L), EC 3.1.3.3
   H2O + O-Phospho-L-serine -> Phosphate + L-Serine  (cytosol)
   Genes: k141_46_154 or k141_49_56
   Rhea 21208, 21209; KEGG R00582; MetaNetX MNXR103260

12. L-serine deaminase (SERD_L), EC 4.3.1.15, 4.3.1.17, 4.3.1.19
   L-Serine -> Ammonium + Pyruvate  (cytosol)
   Genes: k141_101_8 or k141_139_144 or k141_139_149 or k141_154_87 or k141_44_139 or k141_88_51 or (k141_154_87 and k141_44_139)
   Rhea 19169, 19170; KEGG R00220, R00223; MetaNetX MNXR104339

13. Phospho-L-serine phosphatase (periplasmic) (PSP_Lpp), EC 3.1.3.3
   H2O + O-Phospho-L-serine -> Phosphate + L-Serine  (periplasm)
   Genes: k141_120_83 or k141_129_10
   Rhea 21208, 21209; KEGG R00582; MetaNetX MNXR103260

14. Sarcosine oxidase (SARCOX), EC 1.5.3.1
   H2O + O2 + Sarcosine -> Formaldehyde + Glycine + Hydrogen peroxide  (cytosol)
   Genes: k141_150_51 or k141_19_93
   Rhea 13313, 13314; KEGG R00610; MetaNetX MNXR104272

15. D-serine deaminase (SERD_D), EC 4.3.1.18
   D-Serine -> Ammonium + Pyruvate  (cytosol)
   Genes: k141_154_87 or k141_82_100
   Rhea 13977, 13978; KEGG R00221; MetaNetX MNXR104338

16. S-2-hydroxyglutarate oxidase (SHGO)
   (S)-2-Hydroxyglutarate + O2 -> 2-Oxoglutarate + Hydrogen peroxide  (cytosol)
   Genes: k141_44_6

17. L-threonine dehydrogenase (THRD), EC 1.1.1.103
   Nicotinamide adenine dinucleotide + L-Threonine -> L-2-Amino-3-oxobutanoate + H+ + Nicotinamide adenine dinucleotide - reduced  (cytosol)
   Genes: k141_116_55 or k141_140_4
   Rhea 13161, 13162; KEGG R01465; MetaNetX MNXR103402